One subsystem of 1118060.3 (emmamglass/ProbioticsAndWomensHealth), a genome-scale metabolic model of Enorma massiliensis phI: 8 reactions and 5 genes.
The model file names no subsystems; reactions are grouped by the subsystem or pathway that their identifiers have in BiGG, VMH, KEGG or MetaCyc, so a group may be only a fragment of its pathway.
The model names genes by KEGG entries, such as gpa:GPA_11930. These are probably homologs, not this organism's own genes.

reaction | equation | compartment | EC | gene rule | PMID
2.7.1.35 (Plastidal) | Pyridoxol + ATP <-> Pyridoxine phosphate + ADP + H+ | cytosol | 2.7.1.-, 2.7.1.35 | gpa:GPA_11930 | -
2.7.1.35 (Plastidal) | PM + ATP <-> Pyridoxamine phosphate + ADP + H+ | cytosol | 2.7.1.35 | gpa:GPA_11930 | -
NAD-dependent threonine 4-phosphate dehydrogenase | 4-(Phosphonooxy)-threonine + NAD <-> 2-Amino-3-oxo-4-phosphonooxybutyrate + NADH + H+ | cytosol | 1.1.1.262 | rhj:HZY79_12550 | -
rxn05116 | H+ + 2-Amino-3-oxo-4-phosphonooxybutyrate -> 3-Amino-2-oxopropyl phosphate + CO2 | cytosol | - | rhj:HZY79_12550 | -
O-Phospho-4-hydroxy-L-threonine phospho-lyase (adding water) | H2O + 4-(Phosphonooxy)-threonine -> 4-Hydroxy-L-threonine + Phosphate | cytosol | 4.2.3.1 | caer:CSV91_05980 | -
PYRIDOXINE-4-DEHYDROGENASE-RXN | NADP + Pyridoxol <-> NADPH + H+ + Pyridoxal | cytosol | 1.1.1.65 | bur:Bcep18194_B2855 | -
Rxnbwi-11.D | ATP + Pyridoxal <-> ADP + Pyridoxal phosphate + H+ | cytosol | 2.7.1.35 | gpa:GPA_11930 | -
O-Phospho-4-hydroxy-L-threonine:2-oxoglutarate aminotransferase | 4-(Phosphonooxy)-threonine + 2-Oxoglutarate <-> 2-Oxo-3-hydroxy-4-phosphobutanoate + L-Glutamate | cytosol | 2.6.1.52 | caer:CSV91_04120 | -

Genes: gpa:GPA_11930, rhj:HZY79_12550, caer:CSV91_05980, bur:Bcep18194_B2855, caer:CSV91_04120

Subsystem: Vitamin B6 metabolism